One subsystem of EMBL GEMs Bacteroides uniformis ATCC 8492, a genome-scale metabolic model of Bacteroides uniformis ATCC 8492: 10 reactions and 11 genes.
The model file names no subsystems; reactions are grouped by the subsystem or pathway that their identifiers have in BiGG, VMH, KEGG or MetaCyc, so a group may be only a fragment of its pathway.

1. Alanine glyoxylate aminotransferase  irreversible, EC 2.6.1.44
   L-Alanine + Glyoxylate <-> Glycine + Pyruvate  (cytosol)
   Genes: QWU49_RS13420

2. Glycine hydroxymethyltransferase, reversible, EC 2.1.2.1
   L-Serine + 5,6,7,8-Tetrahydrofolate <-> Glycine + H2O + 5,10-Methylenetetrahydrofolate  (cytosol)
   Genes: glyA

3. Glycine C-acetyltransferase, EC 2.3.1.37
   Acetyl-CoA + Glycine <-> L-2-Amino-3-oxobutanoate + CoA  (cytosol)
   Genes: spt or kbl

4. D-serine dehydrogenase
   NADP+ + D-Serine <-> 2-Aminomalonate semialdehyde + H+ + NADPH  (cytosol)
   Genes: QWU49_RS12215

5. L-serine dehydrogenase, EC 1.1.1.276
   NADP+ + L-Serine <-> 2-Aminomalonate semialdehyde + H+ + NADPH  (cytosol)
   Genes: QWU49_RS12215

6. Glycerate kinase, EC 2.7.1.31
   ATP + (R)-Glycerate -> D-Glycerate 2-phosphate + ADP + H+  (cytosol)
   Genes: QWU49_RS12290

7. Phosphoglycerate dehydrogenase, EC 1.1.1.95
   3-Phospho-D-glycerate + NAD+ -> 3-Phosphohydroxypyruvate + H+ + NADH  (cytosol)
   Genes: QWU49_RS12260

8. Phosphoserine transaminase, EC 2.6.1.52
   3-Phosphohydroxypyruvate + L-Glutamate -> 2-Oxoglutarate + O-Phospho-L-serine  (cytosol)
   Genes: serC

9. Phosphoserine phosphatase (L-serine), EC 3.1.3.3
   H2O + O-Phospho-L-serine -> Phosphate + L-Serine  (cytosol)
   Genes: serB

10. L-serine deaminase, EC 4.3.1.19
   L-Serine -> Ammonium + Pyruvate  (cytosol)
   Genes: QWU49_RS11150 or QWU49_RS17590

Genes: QWU49_RS13420, QWU49_RS12215, glyA, spt, kbl, QWU49_RS12290, QWU49_RS12260, serC, serB, QWU49_RS11150, QWU49_RS17590

Subsystem: Glycine and Serine Metabolism